AGORA2 Streptococcus pneumoniae GA52306: Exchange/demand reaction
Organism: Streptococcus pneumoniae GA52306
158 reactions and 109 genes.

1. Demand for ATP, Cytosolic
   ATP + H2O -> ADP + H+ + phosphate  (cytosol)
   MetaNetX MNXR892

2. DNA replication
   -> DNA replication  (cytosol)
   Genes: SPAR115_RS09070 and SPAR115_RS10305 and unknown gene and SPAR115_RS07065 and SPAR115_RS07670 and SPAR115_RS08285 and SPAR115_RS08860 and SPAR115_RS08360 and SPAR115_RS08510 and SPAR115_RS07330 and SPAR115_RS11065 and SPAR115_RS08990 and SPAR115_RS08480 and SPAR115_RS11195 and unknown gene and SPAR115_RS11910 and SPAR115_RS06860 and SPAR115_RS07475 and SPAR115_RS11915 and SPAR115_RS07260 and SPAR115_RS03355 and unknown gene and SPAR115_RS07250

3. Protein biosynthesis
   -> Protein biosynthesis  (cytosol)
   Genes: SPAR115_RS06045 and SPAR115_RS04495 and SPAR115_RS10315 and SPAR115_RS06215 and SPAR115_RS10015 and SPAR115_RS04550 and SPAR115_RS04465 and SPAR115_RS04440 and SPAR115_RS04430 and SPAR115_RS04735 and SPAR115_RS04555 and SPAR115_RS04505 and SPAR115_RS05340 and SPAR115_RS11190 and SPAR115_RS05335 and SPAR115_RS04730 and SPAR115_RS10310 and SPAR115_RS09445 and SPAR115_RS04480 and SPAR115_RS06900 and SPAR115_RS13415 and SPAR115_RS05990 and SPAR115_RS07165 and SPAR115_RS04520 and (SPAR115_RS14000 or SPAR115_RS14035) and SPAR115_RS06970 and SPAR115_RS04660 and SPAR115_RS09585 and SPAR115_RS03865 and SPAR115_RS13240 and SPAR115_RS05980 and SPAR115_RS04530 and SPAR115_RS13925 and SPAR115_RS13195 and SPAR115_RS06630 and SPAR115_RS07775 and SPAR115_RS13335 and SPAR115_RS05910 and (SPAR115_RS12815 or SPAR115_RS13520 or SPAR115_RS07835) and SPAR115_RS09730 and SPAR115_RS07780 and SPAR115_RS04445 and unknown gene and SPAR115_RS04485 and SPAR115_RS10300 and SPAR115_RS04500 and SPAR115_RS10690 and SPAR115_RS04515 and SPAR115_RS04470 and SPAR115_RS08455 and SPAR115_RS05215 and SPAR115_RS04510 and SPAR115_RS10670 and SPAR115_RS10830 and SPAR115_RS04450 and SPAR115_RS04860 and SPAR115_RS13515 and SPAR115_RS09235 and SPAR115_RS04455 and SPAR115_RS09265 and SPAR115_RS04460 and SPAR115_RS04570 and SPAR115_RS04435 and SPAR115_RS04525 and unknown gene and SPAR115_RS10010 and SPAR115_RS08445 and SPAR115_RS13875 and SPAR115_RS13465 and SPAR115_RS04475 and SPAR115_RS04560 and SPAR115_RS09450 and SPAR115_RS04490 and SPAR115_RS05355 and SPAR115_RS04855 and SPAR115_RS05330 and SPAR115_RS12645

4. RNA transcription
   -> RNA transcription  (cytosol)
   Genes: SPAR115_RS05830 and unknown gene and SPAR115_RS04565 and SPAR115_RS08290 and SPAR115_RS12970 and SPAR115_RS12490 and SPAR115_RS08890 and SPAR115_RS12485 and unknown gene and SPAR115_RS08995 and SPAR115_RS06920 and SPAR115_RS10395 and SPAR115_RS08895

Boundary reactions, cytosol, leaves the system: 5-deoxyribose; 5-Methylthio-D-ribose; Hydroquinone; Sodium; L-homocysteine; Ubiquinol-8; teichuronic acid (GlcA + GalNac, 45 repeating unit).

Boundary reactions, cytosol, both ways: 4,5-dihydroxy-2,3-pentanedione; Produced biomass; Peptidoglycan polymer (n-1 subunits).

Boundary reactions, extracellular space, both ways: meso-2,6-Diaminoheptanedioate; 4-Aminobenzoate; 4-Amino-5-hydroxymethyl-2-methylpyrimidine; 7-Aminoclonazepam; Tyr-194 of apo-glycogenin protein (primer for glycogen synthesis); Acetate; Acetaldehyde; N-acetyl-D-glucosamine; N-acetylneuraminate; Adenine; Adenosylcobalamin; L-alanine; L-alanyl-L-aspartate; L-alanyl-L-glutamine; L-alanyl-L-glutamate; L-alanylglycine; L-alanyl-L-histidine; L-alanyl-L-leucine; L-alanyl-L-threonine; 7-Amino Nitrozepam; L-arabinose; Arbutin; L-arginine; L-asparagine; L-aspartate; Biotin; calcium(2+); Cadmium; cellobiose; L-cysteinylglycine; Chloramphenicol; Chloride; Carbon dioxide; Co2+; Cu2+; L-cysteine; Clonazepam; Gemcitabine; 2,2-Difluorodeoxyuridine; Ethanol; formaldehyde; Fe2+; Fe3+; Folate; Formate; D-Fructose; D-Galactose; galactitol; D-Glucosamine; glycolaldehyde; D-glucose; D-glucuronate; L-glutamine; L-glutamate; Glycine; Glycyl-L-asparagine; Glycyl-L-aspartate; glycine betaine; Glycerol; Gly-Cys; Glycyl-L-glutamine; Glycyl-L-glutamate; glycogen, structure 2 (glycogenin-1,6-{7[1,4-Glc], 4[1,4-Glc]}); glycogen, structure 4 (glycogenin-1,6-{2[1,4-Glc], [1,4-Glc]}); glycogen, structure 5 (glycogenin-2[1,4-Glc]); Glycylleucine; Glycyl-L-methionine; Glycylphenylalanine; Glycylproline; Glycyl-L-tyrosine; proton; Water; Hydrogen sulfide; hyaluronan; hyaluronan degradation product 1; hyaluronan biosynthesis, precursor 1; Hg2+; L-histidine; L-isoleucine; Chicory inulin; potassium; Kestose (2 fru, 1 glc inulin-type fructo-oligosaccharide); Kestopentaose (4 fru, 1 glc inulin-type fructo-oligosaccharide); Kestotetraose (3 fru, 1 glc inulin-type fructo-oligosaccharide); L-lactate; Lactulose; Lactose; L-leucine; L-lysine; Maltose; Maltohexaose; maltotriose; D-Mannose; mannotriose (beta-1,4); D-Methionine; L-methionine; L-methionyl-L-alanine; L-methionine-R-sulfoxide; L-Methionine Sulfoxide; magnesium; Mn2+; D-Mannitol; Menaquinone 7; Sodium; Nicotinate; Nicotinamide; Nitrosochloramphenicol; Ammonium; NMN; Nitrate; Nitrazepam, Benzalin, Neozepam; O2; Ornithine; Lead; L-phenylalanine; Protoheme; hydrogenphosphate; (R)-Pantothenate; L-proline; Putrescine; Pyridoxine; Ubiquinone-8; Raffinose; Riboflavin; Salicin; D-glucitol; sulfate; Spermidine; Stachyose; Succinate; Sucrose; Thiamin; L-threonine; trimethylamine; Trimethylamine N-oxide; Trehalose; L-tryptophan; L-tyrosine; uracil; Urea; L-valine; Xanthine; aldehydo-D-xylose; Zinc.